563192.3 (emmamglass/ProbioticsAndWomensHealth): Starch and sucrose metabolism
Organism: Bilophila wadsworthia 3_1_6
6 reactions and 9 genes.
The model file names no subsystems; reactions are grouped by the subsystem or pathway that their identifiers have in BiGG, VMH, KEGG or MetaCyc, so a group may be only a fragment of its pathway.
The model names genes by KEGG entries, such as deo:CAY53_10930. These are probably homologs, not this organism's own genes.

1. UDP glucuronic epimerase (rxn38824_c), EC 5.1.3.6
   UDPglucuronate <-> UDPgalacturonate  (cytosol)
   Genes: deo:CAY53_10930 or dde:Dde_0033

2. beta-D-Glucose 1-phosphate 1,6-phosphomutase (rxn01967_c), EC 5.4.2.6
   beta-D-Glucose 1-phosphate <-> beta-D-Glucose 6-phosphate  (cytosol)
   Genes: dpg:DESPIGER_1494

3. 1,4-alpha-D-Glucan:orthophosphate alpha-D-glucosyltransferase (rxn31426_c), EC 2.4.1.1
   Amylose + Glucose-1-phosphate <-> Phosphate + Starch  (cytosol)
   Genes: lip:LI0332 or theu:HPC62_18380 or let:O77CONTIG1_04657

4. D-Glucoside glucohydrolase (rxn06403_c), EC 3.2.1.21
   D-Glucoside + H2O <-> ROH + D-Glucose  (cytosol)
   Genes: now:GBF35_11770 or lxy:O159_27230

5. Cellobiose Glucohydrolase (rxn33580_c), EC 3.2.1.21
   CELB + H2O <-> 2 beta-D-Glucose  (cytosol)
   Genes: now:GBF35_11770 or lxy:O159_27230

6. Ctp:Alpha-D-Glucose-1-Phosphate Cytidylyltransferase (rxn00702_c), EC 2.7.7.33
   CTP + Glucose-1-phosphate <-> CDP-glucose + PPi  (cytosol)
   Genes: dvm:DvMF_1908